1262999.0 (lanl/friendlyNets): genome-scale metabolic model of Firmicutes bacterium CAG:103
File 1262999.0.xml in the GitHub repository lanl/friendlyNets.

The model has 751 reactions, 740 metabolites and 395 genes. Metabolites by compartment: cytosol 659, extracellular space 81.
The model file names no subsystems; reactions are grouped by the subsystem or pathway that their identifiers have in BiGG, VMH, KEGG or MetaCyc, so a group may be only a fragment of its pathway.

Subsystems (reactions, genes):
- Reactions with no subsystem: 180, 136
- Transport: 91, 46
- Exchange and demand reactions: 84, 0
- Pyrimidine metabolism: 57, 33
- Purine metabolism: 43, 21
- Glycine, serine and threonine metabolism: 17, 17
- Arginine and proline metabolism: 15, 12
- Alanine, aspartate and glutamate metabolism: 15, 21
- Porphyrin and chlorophyll metabolism: 14, 1
- Nicotinate and nicotinamide metabolism: 12, 10
- Phenylalanine, tyrosine and tryptophan biosynthesis: 11, 8
- Terpenoid backbone biosynthesis: 11, 7
- Ubiquinone and other terpenoid-quinone biosynthesis: 11, 5
- Thiamine metabolism: 10, 5
- Amino sugar and nucleotide sugar metabolism: 10, 8
- Glycolysis / Gluconeogenesis: 10, 11
- Cysteine and methionine metabolism: 9, 9
- Lysine biosynthesis: 9, 6
- Fatty Acid Degradation: 8, 2
- Pentose phosphate pathway: 7, 7
- Peptidoglycan biosynthesis: 6, 4
- Citrate cycle (TCA cycle): 6, 10
- Fatty acid elongation: 6, 1
- Pantothenate and CoA biosynthesis: 6, 3
- Vitamin B6 metabolism: 5, 3
- Streptomycin biosynthesis: 4, 4
- Starch and sucrose metabolism: 4, 3
- Folate biosynthesis: 4, 3
- Biotin metabolism: 4, 1
- One carbon pool by folate: 4, 2
- Glycerophospholipid metabolism: 3, 3
- Carbon fixation in photosynthetic organisms: 3, 4
- Propanoate metabolism: 3, 3
- Fatty acid biosynthesis: 3, 2
- Pyruvate metabolism: 3, 5
- Fructose and mannose metabolism: 3, 2
- D-Glutamine and D-glutamate metabolism: 3, 3
- ubiquinol-8 biosynthesis (eukaryotic): 3, 0
- Taurine and hypotaurine metabolism: 2, 2
- Phenylalanine metabolism: 2, 3
- Riboflavin metabolism: 2, 1
- Methane metabolism: 2, 1
- Valine, leucine and isoleucine degradation: 2, 1
- D-Alanine metabolism: 2, 3
- Sulfur metabolism: 2, 1
- Glycerolipid metabolism: 2, 3
- long-chain fatty acid activation: 2, 1
- superpathway of chorismate metabolism: 2, 0
- L-methionine biosynthesis I: 2, 0
- Pentose and glucuronate interconversions: 1, 1
- (aminomethyl)phosphonate degradation: 1, 1
- poly(ribitol phosphate) wall teichoic acid biosynthesis I (B. subtilis): 1, 1
- Galactose metabolism: 1, 1
- rubber biosynthesis: 1, 1
- Glutathione metabolism: 1, 2
- ATP biosynthesis: 1, 5
- Tyrosine metabolism: 1, 1
- Butanoate metabolism: 1, 1
- enterobacterial common antigen biosynthesis: 1, 1
- aerobic respiration I (cytochrome c): 1, 1
- Glyoxylate and dicarboxylate metabolism: 1, 3
- Benzoate degradation: 1, 1
- Carbon fixation pathways in prokaryotes: 1, 1
- Aminobenzoate degradation: 1, 1
- Lipopolysaccharide biosynthesis: 1, 1
- 9-decynoate biosynthesis: 1, 1
- thiamine diphosphate biosynthesis I (E. coli): 1, 1
- S-methyl-5'-thioadenosine degradation III: 1, 1
- methylerythritol phosphate pathway I: 1, 1
- glycogen degradation I: 1, 1
- Nitrogen metabolism: 1, 0
- Lysine degradation: 1, 0
- Valine, leucine and isoleucine biosynthesis: 1, 0
- Tryptophan metabolism: 1, 0
- L-lysine degradation VII: 1, 0
- L-lysine biosynthesis I: 1, 0
- Synthesis and degradation of ketone bodies: 1, 0
- trehalose biosynthesis I: 1, 0
- pyridoxal 5'-phosphate biosynthesis II: 1, 0
- L-histidine degradation V: 1, 0
- L-cysteine degradation II: 1, 0

Biomass reaction biomass: 0.00719528 Siroheme + 0.00719528 Mn2+ + 0.0544956 L-Tryptophan + 0.00309563 glycerol teichoic acid (n=45), linked, unsubstituted + 0.0251172 Phosphatidylglycerol dioctadecanoyl + 0.00309563 Stearoyllipoteichoic acid (n=24), linked, glucose substituted + 0.0251172 phosphatidylethanolamine dioctadecanoyl + 0.00719528 Heme + 0.0251172 Stearoylcardiolipin (B. subtilis) + 0.00309563 glycerol teichoic acid (n=45), linked, D-ala substituted + 0.00309563 tcam + 0.00719528 Ca2+ + 0.00309563 Stearoyllipoteichoic acid (n=24), linked, D-alanine substituted + 0.00719528 Cl- + 0.00309563 glycerol teichoic acid (n=45), linked, glucose substituted + 0.0116907 dGTP + 0.00719528 S-Adenosyl-L-methionine + 0.409331 Glycine + 0.176189 L-Phenylalanine + RNA transcription + Protein biosynthesis + 0.161028 L-Proline + 0.00719528 Calomide + 0.00719528 Tetrahydrofolate + 0.00719528 FAD + 0.0151845 TTP + 0.0424026 GTP + 0.11104 L-Tyrosine + 0.186842 L-Threonine + 0.00309563 Stearoyllipoteichoic acid (n=24), linked, unsubstituted + 0.267561 L-Alanine + 0.00719528 Sulfate + 0.0261242 CTP + 0.261005 L-Glutamine + 41.2914 ATP + 0.00719528 NADP + 0.056954 L-Cysteine + 0.00719528 Fe2+ + 0.00719528 BIOT + 0.193398 L-Arginine + 0.00719528 Putrescine + 0.34746 L-Leucine + 0.00719528 UDP-N-acetylglucosamine + 0.00719528 CoA + 0.00719528 ACP + 0.00719528 Spermidine + 0.00309563 Stearoyllipoteichoic acid (n=24), linked, N-acetyl-D-glucosamine + 0.148326 L-Aspartate + 0.00719528 TPP + 0.00719528 Mg + 0.00309563 Bactoprenyl diphosphate + 0.00719528 NAD + DNA replication + 0.261005 L-Glutamate + 0.00309563 Peptidoglycan polymer (n subunits) + 0.0151845 dATP + 0.00719528 FMN + 0.00719528 K+ + 0.216753 L-Serine + 0.00719528 GSH + 0.00719528 Zn2+ + 0.00719528 Menaquinone 8 + 0.307716 L-Valine + 0.148326 L-Asparagine + 41.257 H+ + 0.0819482 L-Histidine + 0.113498 L-Methionine + 0.0116907 dCTP + 0.00719528 Riboflavin + 0.270429 L-Isoleucine + 0.0282247 UTP + 0.00719528 5-Methyltetrahydrofolate + 0.00719528 fe3 + 0.323695 L-Lysine + 0.00719528 10-Formyltetrahydrofolate + 0.00719528 Ubiquinone-8 + 0.00719528 Co2+ + 0.00719528 Cu2+ + 0.00719528 Pyridoxal phosphate + 0.00719528 2-Demethylmenaquinone 8 => 0.00719528 Cobinamide + 0.00719528 apo-ACP + 0.00719528 Dimethylbenzimidazole + Biomass + 41.2498 Phosphate + 41.257 ADP + 0.0123825 Peptidoglycan polymer (n-1 subunits) + 45.354 H2O + 0.184897 PPi